Lactobacillus casei strain 867_LCAS (Tjmoutinho/Lactobacillus): Thiamine metabolism
Organism: Lacticaseibacillus casei
7 reactions and 8 genes.
The model file names no subsystems; reactions are grouped by the subsystem or pathway that their identifiers have in BiGG, VMH, KEGG or MetaCyc, so a group may be only a fragment of its pathway.

- ATP + Thiamin <-> AMP + TPP + H+ in the cytosol. ATP:thiamine diphosphotransferase (EC 2.7.6.2), encoded by 1582__SBML_DOT#SBML_DOT__peg_._124.
- ATP + H+ + Thiamine phosphate <-> ADP + TPP in the cytosol. ATP:thiamin-phosphate phosphotransferase (EC 2.7.4.16), encoded by 1582__SBML_DOT#SBML_DOT__peg_._2752.
- H2O + Thiamin -> H+ + Toxopyrimidine + 4-Methyl-5--2-hydroxyethyl-thiazole in the cytosol. Thiamin hydrolase (EC 3.5.99.2), encoded by 1582__SBML_DOT#SBML_DOT__peg_._1097 or 1582__SBML_DOT#SBML_DOT__peg_._2537.
- ATP + Toxopyrimidine <-> ADP + H+ + 4-Amino-5-phosphomethyl-2-methylpyrimidine in the cytosol. ATP:4-amino-5-hydroxymethyl-2-methylpyrimidine 5-phosphotransferase (EC 2.7.1.49), encoded by 1582__SBML_DOT#SBML_DOT__peg_._1101 or 1582__SBML_DOT#SBML_DOT__peg_._1671.
- ATP + H+ + 4-Amino-5-phosphomethyl-2-methylpyrimidine <-> ADP + 4-Amino-2-methyl-5-diphosphomethylpyrimidine in the cytosol. ATP:4-amino-2-methyl-5-phosphomethylpyrimidine phosphotransferase (EC 2.7.4.7), encoded by 1582__SBML_DOT#SBML_DOT__peg_._1101 or 1582__SBML_DOT#SBML_DOT__peg_._1671.
- 4-Methyl-5--2-phosphoethyl-thiazole + 4-Amino-2-methyl-5-diphosphomethylpyrimidine <-> PPi + Thiamine phosphate in the cytosol. 2-methyl-4-amino-5-hydroxymethylpyrimidine-diphosphate:4-methyl-5-(2-phosphoethyl)-thiazole 2-methyl-4-aminopyridine-5-methenyltransferase (EC 2.5.1.3), encoded by 1582__SBML_DOT#SBML_DOT__peg_._1100.
- ATP + 4-Methyl-5--2-hydroxyethyl-thiazole <-> ADP + H+ + 4-Methyl-5--2-phosphoethyl-thiazole in the cytosol. ATP:4-methyl-5-(2-hydroxyethyl)-thiazole 2-phosphotransferase (EC 2.7.1.50), encoded by 1582__SBML_DOT#SBML_DOT__peg_._1099.